One subsystem of model (BioSystemsUM/merlinv4_paper), a genome-scale metabolic model of an organism or community that the file does not name: 3 reactions and 13 genes.
The model file names no subsystems; reactions are grouped by the subsystem or pathway that their identifiers have in BiGG, VMH, KEGG or MetaCyc, so a group may be only a fragment of its pathway.

1. H2OH2O+Spermidine+O2O2=>4-Aminobutanal+13DiaminopropaneC3H12N2+Hydrogenperoxide
   H2O H2O_H2O + Spermidine_C7H22N3 + O2 O2_O2 -> 4-Aminobutanal_null + 1 3 Diaminopropane C3H12N2_null + Hydrogen peroxide_H2O2  (9)
   Genes: maker_Scaffold_334-augustus-gene-0.81-mRNA-1 protein AED_0.12 eAED_0.12 QI_0|1|1|1|1|0.8|5|0|321

2. Propenoyl-CoA+H2OH2O<=>3-Hydroxypropionyl-CoA, EC 4.2.1.17, 4.2.1.116
   Propenoyl-CoA_C24H34N7O17P3S + H2O H2O_H2O <-> 3-Hydroxypropionyl-CoA_C24H36N7O18P3S  (11)
   Genes: maker_Scaffold_23-augustus-gene-0.68-mRNA-1 protein AED_0.07 eAED_0.07 QI_0|1|0.83|1|0.6|0.5|6|720|279

3. 3-Hydroxypropionyl-CoA+H2OH2O=>H++3-Hydroxypropanoate+CoenzymeA, EC 3.1.2.4
   3-Hydroxypropionyl-CoA_C24H36N7O18P3S + H2O H2O_H2O -> H+_H + 3-Hydroxypropanoate_C3H5O3 + Coenzyme A_C21H32N7O16P3S  (3)
   Genes: maker_Scaffold_143-augustus-gene-0.221-mRNA-1 protein AED_0.24 eAED_0.24 QI_0|0.57|0.5|0.75|1|1|8|0|272

Genes: maker_Scaffold_334-augustus-gene-0.81-mRNA-1, protein, AED_0.12, eAED_0.12, QI_0|1|1|1|1|0.8|5|0|321, maker_Scaffold_23-augustus-gene-0.68-mRNA-1, AED_0.07, eAED_0.07, QI_0|1|0.83|1|0.6|0.5|6|720|279, maker_Scaffold_143-augustus-gene-0.221-mRNA-1, AED_0.24, eAED_0.24, QI_0|0.57|0.5|0.75|1|1|8|0|272

Subsystem: beta-Alanine metabolism